One subsystem of Escherichia_15 (cgj-tang/MAMBO_MCMC_run), a genome-scale metabolic model of Escherichia coli MS 21-1: 11 reactions and 12 genes.
The model file names no subsystems; reactions are grouped by the subsystem or pathway that their identifiers have in BiGG, VMH, KEGG or MetaCyc, so a group may be only a fragment of its pathway.

- L-3-Aminobutyryl-CoA <=> NH3 + H+ + Crotonyl-CoA in the cytosol_0. L-3-Aminobutyryl-CoA ammonia-lyase (EC 4.3.1.14), encoded by fig|749527.3.peg.1693.
- NADH + H+ + Crotonyl-CoA => NAD + Butyryl-CoA in the cytosol_0. Butanoyl-CoA:(acceptor) 2,3-oxidoreductase (EC 1.3.1.44, 1.3.8.1), encoded by fig|749527.3.peg.1028.
- 2-Oxo-6-aminocaproate => H2O + H+ + delta1-Piperideine-2-carboxylate in the cytosol_0. 6-Amino-2-oxohexanoate cyclation, encoded by unknown gene.
- S-Adenosyl-L-methionine + Protein lysine <=> S-Adenosyl-homocysteine + H+ + Protein N6-methyl-L-lysine in the cytosol_0. rxn06515 (EC 2.1.1.43, 2.1.1.59, 2.1.1.60), encoded by fig|749527.3.peg.1751.
- S-Adenosyl-L-methionine + Protein N6,N6-dimethyl-L-lysine <=> S-Adenosyl-homocysteine + Protein N6,N6,N6-trimethyl-L-lysine in the cytosol_0. S-Adenosyl-L-methionine:cytochrome-c-L-lysine N6-methyltransferase (EC 2.1.1.43, 2.1.1.59, 2.1.1.60), encoded by fig|749527.3.peg.1751.
- S-Adenosyl-L-methionine + Protein N6-methyl-L-lysine <=> S-Adenosyl-homocysteine + H+ + Protein N6,N6-dimethyl-L-lysine in the cytosol_0. S-Adenosyl-L-methionine:cytochrome-c-L-lysine N6-methyltransferase (EC 2.1.1.43, 2.1.1.59, 2.1.1.60), encoded by fig|749527.3.peg.1751.
- H2O + NADP + Lysopine <=> NADPH + Pyruvate + L-Lysine + H+ in the cytosol_0. N2 D 1 carboxylethyl L lysine NADP oxidoreductase L lysine forming (EC 1.5.1.16), encoded by fig|749527.3.peg.1290.
- L-Lysine + H+ => CO2 + Cadaverine in the cytosol_0. L lysine carboxy lyase cadaverine forming (EC 4.1.1.18), encoded by (fig|749527.3.peg.1826) or ((fig|749527.3.peg.5053) or (fig|749527.3.peg.5052)) or (fig|749527.3.peg.3157).
- L-Lysine <=> L-beta-Lysine in the cytosol_0. L-Lysine 2,3-aminomutase (EC 5.4.3.2), encoded by fig|749527.3.peg.5072.
- L-Lysine <=> D-Lysine in the cytosol_0. lysine racemase (EC 5.1.1.5, 5.1.1.9), encoded by (fig|749527.3.peg.1683) or (fig|749527.3.peg.4447).
- D-Lysine <=> 2,5-Diaminohexanoate in the cytosol_0. D-2,6-Diaminohexanoic acid 5,6-aminomutase (EC 5.4.3.4), encoded by fig|749527.3.peg.3262.

Subsystem: Lysine degradation